A KEGG organism pathway
Organism: Leclercia sp. Colony189 (Prokaryotes > Bacteria > Enterobacteria > Leclercia)
The steps and any description are KEGG's general ones. This genome's genes are matched to them by orthology.

[Genes]
* gspC (GNG29_07465): general secretion pathway protein C [K02452]
* gspD (GNG29_07470): general secretion pathway protein D [K02453]
* gspE (GNG29_07475): type II secretion system protein GspE [K02454; EC 7.4.2.8]
* gspF (GNG29_07480): general secretion pathway protein F [K02455]
* gspG (GNG29_07485): general secretion pathway protein G [K02456]
* gspH (GNG29_07490): general secretion pathway protein H [K02457]
* gspI (GNG29_07495): general secretion pathway protein I [K02458]
* gspJ (GNG29_07500): general secretion pathway protein J [K02459]
* GNG29_07520: prepilin peptidase [K02464; EC 3.4.23.43, 2.1.1.-]
* secA (GNG29_03990): preprotein translocase subunit SecA [K03070; EC 7.4.2.8]
* secB (GNG29_00570): preprotein translocase subunit SecB [K03071]
* secD (GNG29_05045): preprotein translocase subunit SecD [K03072]
* secE (GNG29_00905): preprotein translocase subunit SecE [K03073]
* secF (GNG29_05050): preprotein translocase subunit SecF [K03074]
* secG (GNG29_20215): preprotein translocase subunit SecG [K03075]
* secY (GNG29_20865): preprotein translocase subunit SecY [K03076]
* GNG29_17100: signal recognition particle protein [K03106; EC 3.6.5.4]
* ftsY (GNG29_21535): fused signal recognition particle receptor [K03110]
* tatA (GNG29_21935): sec-independent protein translocase protein TatA [K03116]
* tatB (GNG29_21930): sec-independent protein translocase protein TatB [K03117]
* tatC (GNG29_21925): sec-independent protein translocase protein TatC [K03118]
* yajC (GNG29_05040): preprotein translocase subunit YajC [K03210]
* yidC (GNG29_23110): YidC/Oxa1 family membrane protein insertase [K03217]
* tatE (GNG29_06215): sec-independent protein translocase protein TatE [K03425]
* vgrG (GNG29_11275): type VI secretion system secreted protein VgrG [K11904]
* vgrG (GNG29_12260): type VI secretion system secreted protein VgrG [K11904]
* tssH (GNG29_12275): type VI secretion system protein VasG [K11907]
* tolC (GNG29_19580): outer membrane channel protein TolC [K12340]
* secM (GNG29_03985): secretion monitor [K13301]

The pathway described above: Bacterial secretion system - Leclercia sp. Colony189
KEGG pathway ler03070
Class: Environmental Information Processing > Membrane transport
